Reactions with no subsystem in Leptothrix cholodnii (strain ATCC 51168 / LMG 8142 / SP-6) (part 2 of 6)
Subsystem of Path2Models BMID000000140381, a genome-scale metabolic model of Leptothrix cholodnii (strain ATCC 51168 / LMG 8142 / SP-6). It holds 858 reactions and 693 genes.

141. MNXR23889_i, EC 4.2.1.-
   a petrosel-2-enoyl-[acp] + H2O <-> a (R)-3-hydroxypetroselinoyl-[acp]  (intracellular)

142. MNXR21506_i, EC 1.1.1.100
   H(+) + a 3-oxo-glutaryl-[acp] methyl ester + NADPH <-> a 3R-hydroxyglutaryl-[acp] methyl ester + NADP(+)  (intracellular)
   Genes: MetaCyc_GHYL_616_MONOMER

143. MNXR21507_i, EC 4.2.1.59
   a 3R-hydroxyglutaryl-[acp] methyl ester <-> an enoylglutaryl-[acp] methyl ester + H2O  (intracellular)

144. MNXR21508_i, EC 1.3.1.10
   H(+) + an enoylglutaryl-[acp] methyl ester + NADPH <-> a glutaryl-[acp] methyl ester + NADP(+)  (intracellular)

145. MNXR37413_i, EC 2.3.1.41
   a 3-oxo-pimelyl-[acp] methyl ester + CO(2) + holo-[acyl-carrier protein] <-> a glutaryl-[acp] methyl ester + a malonyl-[acp]  (intracellular)
   Genes: MetaCyc_GHYL_618_MONOMER

146. MNXR62017_i, EC 2.3.1.39
   H(+) + holo-[acyl-carrier protein] + malonyl-CoA <-> CoA + a malonyl-[acp]  (intracellular)
   Genes: MetaCyc_GHYL_617_MONOMER

147. MNXR37931_i
   a cis-Δ3-decenoyl-[acp] + a malonyl-[acp] <-> a 3-oxo-cis-Δ5-dodecenoyl-[acp] + CO(2) + holo-[acyl-carrier protein]  (intracellular)
   Genes: MetaCyc_GHYL_614_MONOMER

148. MNXR37224_i, EC 2.3.1.-
   (KDO)2-(palmitoleoyl)-lipid IVA + holo-[acyl-carrier protein] <-> a palmitoleoyl-[acp] + (KDO)2-lipid IVA  (intracellular)

149. MNXR37888_i, EC 3.1.2.14
   H2O + a palmitoleoyl-[acp] <-> H(+) + holo-[acyl-carrier protein] + palmitoleate  (intracellular)

150. acyl-ACP:sn-glycerol-3-phosphate 1-O-acyltransferase, EC 2.3.1.15
   sn-glycerol 3-phosphate(2-) + acyl-[acyl-carrier protein] <-> 1-acyl-sn-glycerol 3-phosphate + holo-[acyl-carrier protein]  (intracellular)
   Genes: MetaCyc_GHYL_619_MONOMER

151. acyl-ACP:1-acyl-sn-glycerol-3-phosphate 2-O-acyltransferase, EC 2.3.1.51
   a 1,2-diacylglycerol-3-phosphate + holo-[acyl-carrier protein] <-> 1-acyl-sn-glycerol 3-phosphate + acyl-[acyl-carrier protein]  (intracellular)

152. MNXR61508_i, EC 2.3.1.41
   CO(2) + a 3-oxoacyl-[acp] + holo-[acyl-carrier protein] <-> a malonyl-[acp] + acyl-[acyl-carrier protein]  (intracellular)
   Genes: MetaCyc_GHYL_614_MONOMER or MetaCyc_GHYL_618_MONOMER

153. MNXR37884_i, EC 2.3.1.41
   CO(2) + a 3-oxo-myristoyl-[acp] + holo-[acyl-carrier protein] <-> a dodecanoyl-[acp] + a malonyl-[acp]  (intracellular)
   Genes: MetaCyc_GHYL_618_MONOMER

154. MNXR37881_i, EC 2.3.1.41
   CO(2) + a 3-oxo-octanoyl-[acp] + holo-[acyl-carrier protein] <-> a malonyl-[acp] + a hexanoyl-[acp]  (intracellular)
   Genes: MetaCyc_GHYL_618_MONOMER

155. MNXR24531_i, EC 2.3.1.41
   CoA + CO(2) + a 3-oxo-behenoyl-[acp] <-> icosanoyl-CoA(4-) + a malonyl-[acp]  (intracellular)
   Genes: MetaCyc_GHYL_614_MONOMER or MetaCyc_GHYL_618_MONOMER

156. MNXR37882_i, EC 2.3.1.41
   CO(2) + a 3-oxo-decanoyl-[acp] + holo-[acyl-carrier protein] <-> an octanoyl-[acp] + a malonyl-[acp]  (intracellular)
   Genes: MetaCyc_GHYL_618_MONOMER

157. MNXR63989_i, EC 2.3.1.181
   an octanoyl-[acp] + lipoylprotein <-> a [lipoyl-carrier protein] N6-octanoyl-L-lysine + holo-[acyl-carrier protein]  (intracellular)
   Genes: MetaCyc_GHYL_405_MONOMER

158. MNXR63990_i, EC 2.8.1.8
   2 5'-deoxyadenosine + 2 L-methionine zwitterion + a [lipoyl-carrier protein] N6-lipoyl-L-lysine <-> 2 S-adenosyl-L-methionine + a [lipoyl-carrier protein] N6-octanoyl-L-lysine + 2 hydrogen sulfide  (intracellular)
   Genes: MetaCyc_GHYL_406_MONOMER

159. MNXR63877_i
   ATP + octanoate + lipoylprotein <-> diphosphate(3-) + AMP + a [lipoyl-carrier protein] N6-octanoyl-L-lysine  (intracellular)

160. MNXR55353_i, EC 6.2.1.3
   diphosphate(3-) + (Z)-15-tetracosenoyl-CoA + AMP <-> CoA + ATP + nervonate  (intracellular)
   Genes: MetaCyc_GHYL_1870_MONOMER or MetaCyc_GHYL_2407_MONOMER

161. RXN66-484
   pristanate + CoA + ATP <-> pristanoyl-CoA + diphosphate(3-) + AMP  (intracellular)
   Genes: MetaCyc_GHYL_1870_MONOMER or MetaCyc_GHYL_2407_MONOMER

162. RXN66-480
   phytenate: C20H37O2 + ATP + CoA <-> phytenoyl-CoA: C41H68N7O17P3S + AMP + diphosphate(3-)  (intracellular)
   Genes: MetaCyc_GHYL_1870_MONOMER or MetaCyc_GHYL_2407_MONOMER

163. MNXR64149_i, EC 6.2.1.-
   diphosphate(3-) + AMP + a straight chain 2,3,4-saturated fatty acyl CoA <-> CoA + ATP + a straight chain 2,3,4-saturated fatty acid  (intracellular)
   Genes: MetaCyc_GHYL_1870_MONOMER or MetaCyc_GHYL_2407_MONOMER

164. MNXR64148_i, EC 1.2.1.-
   H2O + fatty aldehyde + NAD(+) <-> 2 H(+) + NADH(2-) + a straight chain 2,3,4-saturated fatty acid  (intracellular)

165. MNXR26379_i, EC 1.17.1.4
   2 H(+) + NADH(2-) + urate <-> 9H-xanthine + H2O + NAD(+)  (intracellular)
   Genes: MetaCyc_GHYL_3507_MONOMER or MetaCyc_GHYL_3508_MONOMER

166. 4-(phosphonooxy)threonine:NAD oxidoreductase, EC 1.1.1.262
   NADH(2-) + 3-ammonio-2-oxopropyl phosphate(1-) + CO(2) <-> 4-(phosphonooxy)-L-threonine + NAD(+)  (intracellular)
   Genes: MetaCyc_GHYL_1631_MONOMER

167. L-Histidinol:NAD+ oxidoreductase, EC 1.1.1.23
   3 H(+) + 2 NADH(2-) + L-histidine zwitterion <-> L-histidinol(1+) + H2O + 2 NAD(+)  (intracellular)
   Genes: MetaCyc_GHYL_1606_MONOMER

168. NADH:acceptor oxidoreductase, EC 1.6.99.3, 1.6.99.5
   H(+) + NADH(2-) + an oxidized electron acceptor <-> AH2 + NAD(+)  (intracellular)
   Genes: MetaCyc_GHYL_110_MONOMER or MetaCyc_GHYL_1523_MONOMER or MetaCyc_GHYL_1528_MONOMER or MetaCyc_GHYL_1526_MONOMER or MetaCyc_GHYL_1521_MONOMER or MetaCyc_GHYL_1522_MONOMER or MetaCyc_GHYL_1524_MONOMER or MetaCyc_GHYL_1525_MONOMER or MetaCyc_GHYL_1527_MONOMER or MetaCyc_GHYL_1531_MONOMER or MetaCyc_GHYL_1532_MONOMER or MetaCyc_GHYL_1533_MONOMER or MetaCyc_GHYL_2795_MONOMER

169. succinate:acceptor oxidoreductase, EC 1.3.99.1
   AH2 + fumarate(2-) <-> succinate(2-) + an oxidized electron acceptor  (intracellular)
   Genes: Lcho_2703 or Lcho_2704 or Lcho_2705 or Lcho_2706 or MetaCyc_GHYL_1218_MONOMER or MetaCyc_GHYL_2464_MONOMER or MetaCyc_GHYL_2748_MONOMER

170. Isoquinoline:acceptor 1-oxidoreductase (hydroxylating), EC 1.3.99.16
   H2O + isoquinoline + an oxidized electron acceptor <-> AH2 + isoquinolin-1(2H)-one  (intracellular)
   Genes: MetaCyc_GHYL_2022_MONOMER

171. MNXR62096_i
   cyclohexa-1,5-diene-1-carbonyl-CoA(4-) + AH2 <-> cyclohex-1-ene-1-carboxyl-CoA + an oxidized electron acceptor  (intracellular)

172. ammonia monooxygenase, EC 1.14.99.39
   H2O + hydroxylamine + an oxidized electron acceptor <-> NH4(+) + AH2 + dioxygen  (intracellular)

173. MNXR62255_i
   2 H(+) + ascorbate + an oxidized electron acceptor <-> AH2 + Ascorbate radical  (intracellular)

174. MNXR63289_i
   H(+) + 2-acetyllactate + an oxidized electron acceptor <-> CO(2) + butane-2,3-dione + AH2  (intracellular)

175. ammonia:acceptor oxidoreductase, EC 1.7.99.1
   AH2 + hydroxylamine <-> NH4(+) + H2O + an oxidized electron acceptor  (intracellular)
   Genes: MetaCyc_GHYL_1460_MONOMER

176. D-Gluconate:acceptor 2-oxidoreductase, EC 1.1.99.3
   AH2 + 2-dehydro-D-gluconate <-> D-gluconate + an oxidized electron acceptor  (intracellular)
   Genes: MetaCyc_GHYL_1339_MONOMER

177. MNXR58323_i, EC 1.14.19.-, 1.14.19.6
   2 H2O + linoleate + an oxidized electron acceptor <-> AH2 + oleate + dioxygen  (intracellular)
   Genes: MetaCyc_GHYL_750_MONOMER or MetaCyc_GHYL_887_MONOMER or MetaCyc_GHYL_3351_MONOMER

178. donor:hydrogen-peroxide oxidoreductase, EC 1.11.1.16, 1.11.1.21, 1.11.1.7
   2 H2O + an oxidized electron acceptor <-> hydrogen peroxide + AH2  (intracellular)
   Genes: MetaCyc_GHYL_281_MONOMER

179. MNXR62038_i, EC 1.1.99.-
   chloroacetaldehyde + AH2 <-> 2-chloroethanol + an oxidized electron acceptor  (intracellular)
   Genes: MetaCyc_GHYL_1838_MONOMER or MetaCyc_GHYL_3151_MONOMER

180. MNXR62777_i, EC 1.3.99.-
   H(+) + AH2 + N-methylmyosmine <-> (S)-nicotine + an oxidized electron acceptor  (intracellular)

181. MNXR62780_i
   H2O + an oxidized electron acceptor + 4-oxo-4-(pyridin-3-yl)butanoate <-> AH2 + 4-(6-hydroxypyridin-3-yl)-4-oxobutanoate  (intracellular)

182. MNXR62680_i, EC 1.3.99.-
   AH2 + (2E)-3-[(3aS,4S,5R,7aS)-5-hydroxy-7a-methyl-1-oxo-octahydro-1H-inden-4-yl]prop-2-enoyl-CoA <-> 5-hydroxy-3-[(3aS,4S,5R,7aS)-7a-methyl-1,5-dioxo-octahydro-1H-inden-4-yl]propanoyl-CoA + an oxidized electron acceptor  (intracellular)
   Genes: MetaCyc_GHYL_1257_MONOMER

183. MNXR22342_i, EC 1.1.1.145
   H(+) + NADPH + 3-[(3aS,4S,7aS)-7a-methyl-1,5-dioxo-octahydro-1H-inden-4-yl]propanoyl-CoA <-> 5-hydroxy-3-[(3aS,4S,5R,7aS)-7a-methyl-1,5-dioxo-octahydro-1H-inden-4-yl]propanoyl-CoA + NADP(+)  (intracellular)

184. MNXR64079_i, EC 1.1.1.100
   H(+) + a cis,cis-delta17,29-3-oxo-C48:2-[acp] + NADPH <-> a cis,cis-delta17,29-3-hydroxyC48:2-[acp] + NADP(+)  (intracellular)
   Genes: MetaCyc_GHYL_616_MONOMER

185. MNXR64035_i, EC 1.1.1.100
   H(+) + a cis-delta9-3-oxo-C28:1-[acp] + NADPH <-> a cis-delta9-3-hydroxyC28:1-[acp] + NADP(+)  (intracellular)
   Genes: MetaCyc_GHYL_616_MONOMER

186. MNXR64021_i, EC 1.1.1.100
   H(+) + a cis-delta11-3-oxo-C30:1-[acp] + NADPH <-> a cis-delta11-3-hydroxyC30:1-[acp] + NADP(+)  (intracellular)
   Genes: MetaCyc_GHYL_616_MONOMER

187. MNXR37828_i, EC 1.14.13.-
   3 H(+) + NADP(+) + divinyl protochlorophyllide a <-> NADPH + 131-oxo-magnesium-protoporphyrin IX 13-monomethyl ester  (intracellular)

188. MNXR37827_i, EC 1.14.13.-
   3 H(+) + NADP(+) + 131-oxo-magnesium-protoporphyrin IX 13-monomethyl ester <-> NADPH + 131-hydroxy-magnesium-protoporphyrin IX 13-monomethyl ester  (intracellular)

189. MNXR52397_i, EC 1.14.13.-
   H2O + NADPH + magnesium-protoporphyrin IX 13-monomethyl ester <-> 3 H(+) + NADP(+) + 131-hydroxy-magnesium-protoporphyrin IX 13-monomethyl ester  (intracellular)

190. MNXR64043_i, EC 1.1.1.100
   H(+) + a cis-delta21-3-oxo-C40:1-[acp] + NADPH <-> a cis-delta21-3-hydroxyC40:1-[acp] + NADP(+)  (intracellular)
   Genes: MetaCyc_GHYL_616_MONOMER

191. MNXR64012_i, EC 1.1.1.100
   H(+) + a cis-delta19-3-oxo-C38:1-[acp] + NADPH <-> a cis-delta19-3-hydroxyC38:1-[acp] + NADP(+)  (intracellular)
   Genes: MetaCyc_GHYL_616_MONOMER

192. MNXR64031_i, EC 1.1.1.100
   H(+) + a cis,cis-delta13,25-3-oxo-C44:2-[acp] + NADPH <-> a cis,cis-delta13,25-3-hydroxyC44:2-[acp] + NADP(+)  (intracellular)
   Genes: MetaCyc_GHYL_616_MONOMER

193. MNXR23892_i, EC 1.1.1.100
   H(+) + a 3-oxo-cis-vaccenoyl-[acp] + NADPH <-> a (R)-3-hydroxy-cis-vaccenoyl-[acp] + NADP(+)  (intracellular)
   Genes: MetaCyc_GHYL_616_MONOMER

194. MNXR23893_i, EC 4.2.1.59
   a (R)-3-hydroxy-cis-vaccenoyl-[acp] <-> a cis-vaccen-2-enoyl-[acp] + H2O  (intracellular)

195. MNXR23894_i
   H(+) + a cis-vaccen-2-enoyl-[acp] + NADPH <-> a cis-vaccenoyl-[acp] + NADP(+)  (intracellular)

196. MNXR37890_i, EC 3.1.2.14
   H(+) + cis-vaccenate + holo-[acyl-carrier protein] <-> a cis-vaccenoyl-[acp] + H2O  (intracellular)

197. MNXR20965_i, EC 1.1.1.100
   H(+) + a 3-oxo-cis-Δ7-tetradecenoyl-[acp] + NADPH <-> a 3R-hydroxy cis Δ7-tetradecenoyl-[acp] + NADP(+)  (intracellular)
   Genes: MetaCyc_GHYL_616_MONOMER

198. MNXR20966_i, EC 4.2.1.59
   a 3R-hydroxy cis Δ7-tetradecenoyl-[acp] <-> a trans-Δ3-cis-Δ7-tetradecenoyl-[acp] + H2O  (intracellular)

199. MNXR20967_i, EC 1.3.1.10
   H(+) + a trans-Δ3-cis-Δ7-tetradecenoyl-[acp] + NADPH <-> a cis-Δ7-tetradecenoyl-[acp] + NADP(+)  (intracellular)

200. MNXR37316_i, EC 2.3.1.41
   a 3-oxo-cis-Δ9-hexadecenoyl-[acp] + CO(2) + holo-[acyl-carrier protein] <-> a cis-Δ7-tetradecenoyl-[acp] + a malonyl-[acp]  (intracellular)
   Genes: MetaCyc_GHYL_618_MONOMER

201. MNXR37883_i, EC 2.3.1.41
   CO(2) + a 3-oxo-dodecanoyl-[acp] + holo-[acyl-carrier protein] <-> a decanoyl-[acp] + a malonyl-[acp]  (intracellular)
   Genes: MetaCyc_GHYL_618_MONOMER

202. MNXR63795_i, EC 2.3.1.41
   H(+) + a decanoyl-[acp] + malonyl-CoA <-> CoA + CO(2) + a 3-oxo-dodecanoyl-[acp]  (intracellular)
   Genes: MetaCyc_GHYL_614_MONOMER or MetaCyc_GHYL_618_MONOMER

203. MNXR22886_i, EC 4.1.1.72
   H(+) + 3-methyl-2-oxobutanoate <-> CO(2) + isobutyraldehyde  (intracellular)

204. MNXR24112_i, EC 1.2.4.1
   H(+) + pyruvate + a [pyruvate dehydrogenase E2 protein] N6-lipoyl-L-lysine <-> CO(2) + a [pyruvate dehydrogenase E2 protein] N6-S-acetyldihydrolipoyl-L-lysine  (intracellular)
   Genes: MetaCyc_GHYL_1665_MONOMER

205. MNXR62612_i
   Thiamine diphosphate + a [pyruvate dehydrogenase E2 protein] N6-S-acetyldihydrolipoyl-L-lysine <-> a [pyruvate dehydrogenase E2 protein] N6-lipoyl-L-lysine + 2-Hydroxyethyl-ThPP  (intracellular)
   Genes: MetaCyc_GHYL_1665_MONOMER

206. MNXR24110_i, EC 1.8.1.4
   H(+) + NADH(2-) + a [pyruvate dehydrogenase E2 protein] N6-lipoyl-L-lysine <-> a [pyruvate dehydrogenase E2 protein] N6-dihydrolipoyl-L-lysine + NAD(+)  (intracellular)

207. MNXR24111_i, EC 2.3.1.12
   CoA + a [pyruvate dehydrogenase E2 protein] N6-S-acetyldihydrolipoyl-L-lysine <-> a [pyruvate dehydrogenase E2 protein] N6-dihydrolipoyl-L-lysine + acetyl-CoA(4-)  (intracellular)

208. MNXR63875_i, EC 6.4.1.2
   a biotinylated [BCCP dimer] + malonyl-CoA <-> a carboxylated-biotinylated [BCCP dimer] + acetyl-CoA(4-)  (intracellular)

209. MNXR20175_i, EC 6.3.4.14
   H(+) + a carboxylated-biotinylated [BCCP dimer] + ADP + phosphate <-> ATP + bicarbonate + a biotinylated [BCCP dimer]  (intracellular)
   Genes: MetaCyc_GHYL_4039_MONOMER

210. MNXR61460_i, EC 1.2.1.27
   H(+) + NADH(2-) + bicarbonate + propanoyl-CoA <-> CoA + H2O + 2-methyl-3-oxopropanoate + NAD(+)  (intracellular)
   Genes: MetaCyc_GHYL_3379_MONOMER

211. MNXR62331_i, EC 1.2.1.27
   H(+) + NADH(2-) + bicarbonate + propanoyl-CoA <-> CoA + H2O + NAD(+) + (S)-methylmalonate semialdehyde  (intracellular)

212. RXN-14056
   (R)-methylmalonate-semialdehyde <-> (S)-methylmalonate semialdehyde  (intracellular)

213. MNXR37199_i, EC 1.1.1.18
   H(+) + NADH(2-) + 2D-2,3,5/4,6-pentahydroxycyclohexanone <-> myo-inositol + NAD(+)  (intracellular)
   Genes: MetaCyc_GHYL_849_MONOMER or MetaCyc_GHYL_2449_MONOMER or MetaCyc_GHYL_3330_MONOMER

214. MNXR63326_i
   H2O + 1D-myo-inositol (2) monophosphate <-> myo-inositol + phosphate  (intracellular)

215. MNXR37344_i, EC 3.1.3.25
   H2O + myo-inositol monophosphate <-> myo-inositol + phosphate  (intracellular)
   Genes: MetaCyc_GHYL_3803_MONOMER or MetaCyc_GHYL_1235_MONOMER or MetaCyc_GHYL_4371_MONOMER

216. MNXR58022_i, EC 3.1.3.25
   H2O + 1D-myo-inositol 6-phosphate(2-) <-> myo-inositol + phosphate  (intracellular)
   Genes: MetaCyc_GHYL_3803_MONOMER

217. MNXR62244_i, EC 3.1.3.25
   myo-inositol + phosphate <-> 1D-myo-inositol (5)-monophosphate + H2O  (intracellular)
   Genes: MetaCyc_GHYL_3803_MONOMER

218. MNXR23378_i, EC 1.8.1.4
   H(+) + NADH(2-) + a [glycine-cleavage complex H protein] N6-lipoyl-L-lysine <-> a [glycine-cleavage complex H protein] N6-dihydrolipoyl-L-lysine + NAD(+)  (intracellular)
   Genes: MetaCyc_GHYL_1667_MONOMER or MetaCyc_GHYL_2928_MONOMER

219. MNXR20390_i, EC 2.1.2.10
   a [glycine-cleavage complex H protein] N6-aminomethyldihydrolipoyl-L-lysine + (6S)-5,6,7,8-tetrahydrofolate <-> a [glycine-cleavage complex H protein] N6-dihydrolipoyl-L-lysine + NH4(+) + (6R)-5,10-methylenetetrahydrofolate  (intracellular)
   Genes: MetaCyc_GHYL_155_MONOMER or MetaCyc_GHYL_173_MONOMER or MetaCyc_GHYL_1580_MONOMER

220. R09093
   (6R)-5,10-methylenetetrahydrofolate + H2O <-> formaldehyde + (6S)-5,6,7,8-tetrahydrofolate  (intracellular)

221. MNXR20546_i, EC 2.1.1.258
   5-methyltetrahydrofolate(2-) + a [Co(I) corrinoid Fe-S protein] <-> (6S)-5,6,7,8-tetrahydrofolate + a [methyl-Co(III) corrinoid Fe-S protein]  (intracellular)

222. MNXR61853_i, EC 2.3.1.169
   CoA + a [methyl-Co(III) corrinoid Fe-S protein] + carbon monoxide <-> acetyl-CoA(4-) + a [Co(I) corrinoid Fe-S protein]  (intracellular)

223. MNXR22522_i
   2 H2O + acetyl-CoA(4-) <-> 5 H(+) + CoA + glyoxylate  (intracellular)

224. MNXR62931_i, EC 1.4.3.19
   H(+) + 2-iminoacetate + H2O <-> NH4(+) + glyoxylate  (intracellular)

225. MNXR3074_i, EC 4.1.3.1
   D-threo-isocitrate(3-) <-> succinate(2-) + glyoxylate  (intracellular)
   Genes: MetaCyc_GHYL_1769_MONOMER

226. glycine:NAD+ oxidoreductase (deaminating), EC 1.4.1.1, 1.4.1.10
   H2O + glycine + NAD(+) <-> H(+) + NADH(2-) + NH4(+) + glyoxylate  (intracellular)
   Genes: MetaCyc_GHYL_1578_MONOMER

227. ATP:NADH 2'-phosphotransferase, EC 2.7.1.86
   H(+) + NADPH + ADP <-> NADH(2-) + ATP  (intracellular)
   Genes: MetaCyc_GHYL_3535_MONOMER

228. MNXR22348_i
   NADH(2-) + H2O <-> (6S)-6beta-hydroxy-1,4,5,6-tetrahydronicotinamide adenine dinucleotide  (intracellular)

229. MNXR22349_i
   NADH(2-) + H2O <-> (6R)-6beta-hydroxy-1,4,5,6-tetrahydronicotinamide adenine dinucleotide  (intracellular)

230. MNXR61473_i, EC 1.8.1.4
   H(+) + NADH(2-) + a [lipoyl-carrier protein] N6-lipoyl-L-lysine <-> a [lipoyl-carrier protein] N6-dihydrolipoyl-L-lysine + NAD(+)  (intracellular)
   Genes: MetaCyc_GHYL_1667_MONOMER or MetaCyc_GHYL_2928_MONOMER

231. MNXR37719_i, EC 1.5.1.-
   5,6,7,8-tetrahydrobiopterin + NAD(+) <-> H(+) + NADH(2-) + 7,8-dihydrobiopterin  (intracellular)
   Genes: MetaCyc_GHYL_2081_MONOMER

232. MNXR37718_i, EC 4.2.1.96
   4a-hydroxytetrahydrobiopterin <-> H2O + 7,8-dihydrobiopterin  (intracellular)
   Genes: MetaCyc_GHYL_180_MONOMER or MetaCyc_GHYL_2079_MONOMER

233. MNXR22917_i, EC 1.8.1.4
   H(+) + NADH(2-) + a [2-oxoglutarate dehydrogenase E2 protein] N6-lipoyl-L-lysine <-> a [2-oxoglutarate dehydrogenase E2 protein] N6-dihydrolipoyl-L-lysine + NAD(+)  (intracellular)

234. MNXR63852_i, EC 2.3.1.61
   H(+) + a [2-oxoglutarate dehydrogenase E2 protein] N6-dihydrolipoyl-L-lysine + succinyl-CoA <-> CoA + a [2-oxoglutarate dehydrogenase E2 protein] N6-S-succinyldihydrolipoyl-L-lysine  (intracellular)
   Genes: MetaCyc_GHYL_1666_MONOMER

235. MNXR19607_i, EC 1.2.4.2
   2 H(+) + a [2-oxoglutarate dehydrogenase E2 protein] N6-lipoyl-L-lysine + 2-oxoglutarate <-> a [2-oxoglutarate dehydrogenase E2 protein] N6-S-succinyldihydrolipoyl-L-lysine + CO(2)  (intracellular)
   Genes: MetaCyc_GHYL_2931_MONOMER

236. MNXR63219_i
   H(+) + a 2(R)-hydroperoxy fatty acid <-> CO(2) + H2O + fatty aldehyde  (intracellular)

237. MNXR64144_i, EC 1.2.1.-
   H2O + fatty aldehyde + NAD(+) <-> 2 H(+) + NADH(2-) + a 2,3,4-saturated fatty acid  (intracellular)

238. MNXR61858_i, EC 6.2.1.3
   diphosphate(3-) + AMP + a 2,3,4-saturated fatty acyl CoA <-> CoA + ATP + a 2,3,4-saturated fatty acid  (intracellular)
   Genes: MetaCyc_GHYL_1870_MONOMER or MetaCyc_GHYL_2407_MONOMER

239. MNXR22552_i, EC 1.1.1.-
   NADH(2-) + CO(2) + D-ribulose 5-phosphate(2-) <-> 6-phosphonatooxy-D-gluconate + NAD(+)  (intracellular)

240. MNXR22918_i, EC 1.8.1.4
   H(+) + NADH(2-) + an [apo BCAA dehydrogenase E2 protein] N6-lipoyl-L-lysine <-> an [apo BCAA dehydrogenase E2 protein] N6-dihydrolipoyl-L-lysine + NAD(+)  (intracellular)

241. Dihydrolipoamide:NAD+ oxidoreductase, EC 1.8.1.4
   H(+) + NADH(2-) + lipoamide <-> (R)-dihydrolipoamide + NAD(+)  (intracellular)
   Genes: MetaCyc_GHYL_1667_MONOMER or MetaCyc_GHYL_2928_MONOMER

242. MNXR62675_i, EC 1.2.1.-
   H(+) + NADH(2-) + propanoyl-CoA <-> CoA + NAD(+) + propanal  (intracellular)
   Genes: MetaCyc_GHYL_3388_MONOMER

243. MNXR62693_i, EC 1.2.1.-
   4 H(+) + NADH(2-) + 3-oxocholest-4-en-26-oate <-> 3-oxocholest-4-en-26-al + H2O + NAD(+)  (intracellular)

244. MNXR62694_i, EC 1.1.1.-
   H(+) + NADH(2-) + dioxygen + 3-oxocholest-4-en-26-ol <-> 3-oxocholest-4-en-26-al + 2 H2O + NAD(+)  (intracellular)

245. MNXR5767_i, EC 1.1.1.-, 1.1.1.41
   H(+) + NADH(2-) + oxalatosuccinate(3-) <-> D-threo-isocitrate(3-) + NAD(+)  (intracellular)
   Genes: MetaCyc_GHYL_2813_MONOMER

246. MNXR5632_i, EC 1.1.1.-, 1.1.1.42
   H(+) + oxalatosuccinate(3-) + NADPH <-> D-threo-isocitrate(3-) + NADP(+)  (intracellular)
   Genes: MetaCyc_GHYL_2813_MONOMER or MetaCyc_GHYL_4437_MONOMER

247. MNXR3069_i, EC 1.1.1.42
   D-threo-isocitrate(3-) + NADP(+) <-> CO(2) + 2-oxoglutarate + NADPH  (intracellular)
   Genes: MetaCyc_GHYL_2813_MONOMER or MetaCyc_GHYL_4437_MONOMER

248. L-Lysine:2-oxoglutarate 6-aminotransferase, EC 2.6.1.36
   2-oxoglutarate + L-lysinium(1+) <-> allysine zwitterion + L-glutamate  (intracellular)

249. dTDP-4-amino-4,6-dideoxy-D-galactose:2-oxoglutarate aminotransferase, EC 2.6.1.-, 2.6.1.59
   dTDP-4-amino-4,6-dideoxy-D-galactose + 2-oxoglutarate <-> dTDP-4-dehydro-6-deoxy-alpha-D-glucose + L-glutamate  (intracellular)
   Genes: MetaCyc_GHYL_645_MONOMER

250. L-glutamate:ferredoxin oxidoreductase (deaminating), EC 1.4.7.1
   3 H(+) + NH4(+) + 2 reduced ferredoxin + 2-oxoglutarate <-> 2 oxidized ferredoxin + H2O + L-glutamate  (intracellular)
   Genes: MetaCyc_GHYL_168_MONOMER or MetaCyc_GHYL_169_MONOMER or MetaCyc_GHYL_321_MONOMER or MetaCyc_GHYL_3442_MONOMER or MetaCyc_GHYL_3443_MONOMER

251. aldehyde:ferredoxin oxidoreductase, EC 1.2.7.5
   3 H(+) + 2 reduced ferredoxin + fatty acid anion <-> 2 oxidized ferredoxin + H2O + aldehyde  (intracellular)
   Genes: MetaCyc_GHYL_1844_MONOMER

252. aldehyde:NADP+ oxidoreductase, EC 1.2.1.4, 1.2.1.5
   H2O + aldehyde + NADP(+) <-> 2 H(+) + NADPH + fatty acid anion  (intracellular)
   Genes: MetaCyc_GHYL_570_MONOMER or MetaCyc_GHYL_813_MONOMER or MetaCyc_GHYL_865_MONOMER or MetaCyc_GHYL_937_MONOMER or MetaCyc_GHYL_1136_MONOMER or MetaCyc_GHYL_1762_MONOMER or MetaCyc_GHYL_2138_MONOMER or MetaCyc_GHYL_2497_MONOMER or MetaCyc_GHYL_3616_MONOMER or MetaCyc_GHYL_3704_MONOMER or MetaCyc_GHYL_4406_MONOMER

253. Acyl phosphate phosphohydrolase, EC 3.6.1.7
   H(+) + fatty acid anion + phosphate <-> acyl monophosphate + H2O  (intracellular)
   Genes: MetaCyc_GHYL_3326_MONOMER

254. Monocarboxylic acid amide amidohydrolase, EC 3.5.1.4
   H2O + monocarboxylic acid amide <-> H(+) + NH4(+) + fatty acid anion  (intracellular)
   Genes: MetaCyc_GHYL_2897_MONOMER or MetaCyc_GHYL_3073_MONOMER

255. 1,2-Diacyl-sn-glycerol acylhydrolase, EC 3.1.1.-, 3.1.1.3
   H2O + 1,2-diacyl-sn-glycerol <-> H(+) + 2-acylglycerol + fatty acid anion  (intracellular)

256. MNXR63184_i
   2-acylglycerol <-> a monoacylglycerol  (intracellular)

257. Carboxylic-ester hydrolase, EC 3.1.1.1
   H(+) + fatty acid anion + a primary alcohol <-> carboxylic ester + H2O  (intracellular)
   Genes: MetaCyc_GHYL_798_MONOMER or MetaCyc_GHYL_4432_MONOMER

258. MNXR61847_i, EC 2.8.3.8
   acetate + a 2,3,4-saturated fatty acyl CoA <-> acetyl-CoA(4-) + fatty acid anion  (intracellular)
   Genes: MetaCyc_GHYL_2527_MONOMER

259. MNXR62627_i, EC 2.3.1.16
   CoA + 3-oxohexanoyl-CoA <-> acetyl-CoA(4-) + butanoyl-CoA  (intracellular)
   Genes: MetaCyc_GHYL_853_MONOMER

260. MNXR22325_i, EC 2.3.1.16
   CoA + 3,22-dioxochol-4-en-24-oyl-CoA <-> acetyl-CoA(4-) + 3-oxo-23,24-bisnorchol-4-en-22-oyl-CoA  (intracellular)
   Genes: MetaCyc_GHYL_853_MONOMER

261. MNXR62678_i, EC 1.3.99.-
   3-oxo-23,24-bisnorchol-4-en-22-oyl-CoA + an oxidized electron acceptor <-> 3-oxo-23,24-bisnorchol-4,17(20)-dien-22-oyl-CoA + AH2  (intracellular)

262. MNXR22339_i, EC 4.2.1.-
   3-oxo-23,24-bisnorchol-4,17(20)-dien-22-oyl-CoA + H2O <-> 3-oxo-23,24-bisnorchol-4-en-17-ol-22-oyl-CoA  (intracellular)

263. MNXR62679_i, EC 2.3.1.-
   androstenedione + propanoyl-CoA <-> 3-oxo-23,24-bisnorchol-4-en-17-ol-22-oyl-CoA  (intracellular)
   Genes: MetaCyc_GHYL_2406_MONOMER

264. MNXR62673_i, EC 1.3.99.-
   3-oxochol-4-en-24-oyl-CoA + an oxidized electron acceptor <-> 3-oxochol-4,22-dien-24-oyl-CoA + AH2  (intracellular)

265. MNXR22323_i, EC 4.2.1.-
   3-oxochol-4,22-dien-24-oyl-CoA + H2O <-> 22-hydroxy-3-oxochol-4-en-24-oyl-CoA  (intracellular)

266. MNXR22324_i, EC 1.1.1.35
   H(+) + NADH(2-) + 3,22-dioxochol-4-en-24-oyl-CoA <-> NAD(+) + 22-hydroxy-3-oxochol-4-en-24-oyl-CoA  (intracellular)
   Genes: MetaCyc_GHYL_854_MONOMER or MetaCyc_GHYL_4086_MONOMER

267. MNXR63912_i, EC 1.6.5.3, 1.6.5.9
   H(+) + NADH(2-) + L-glutamine residue <-> an ubiquinol + NAD(+)  (intracellular)
   Genes: MetaCyc_GHYL_1520_MONOMER or MetaCyc_GHYL_1529_MONOMER

268. MNXR63984_i
   H(+) + an ubiquinol + (S)-1-pyrroline-5-carboxylate <-> L-proline + L-glutamine residue  (intracellular)
   Genes: MetaCyc_GHYL_1647_MONOMER

269. MNXR62045_i, EC 1.6.5.3
   5 H(+) + NADH(2-) + L-glutamine residue <-> 4 H(+) + an ubiquinol + NAD(+)  (intracellular)
   Genes: MetaCyc_GHYL_1367_MONOMER or MetaCyc_GHYL_1478_MONOMER or MetaCyc_GHYL_1520_MONOMER or MetaCyc_GHYL_1529_MONOMER or MetaCyc_GHYL_1530_MONOMER or MetaCyc_GHYL_2796_MONOMER

270. MNXR63940_i, EC 1.7.99.4
   nitrite + H2O + L-glutamine residue <-> an ubiquinol + nitrate  (intracellular)
   Genes: MetaCyc_GHYL_1358_MONOMER or MetaCyc_GHYL_1361_MONOMER

271. MNXR64189_i, EC 1.3.5.1
   succinate(2-) + L-glutamine residue <-> an ubiquinol + fumarate(2-)  (intracellular)
   Genes: MetaCyc_GHYL_1218_MONOMER or MetaCyc_GHYL_2750_MONOMER or MetaCyc_GHYL_2747_MONOMER

272. MNXR63948_i, EC 1.3.5.2, 1.3.99.11
   (S)-dihydroorotate + L-glutamine residue <-> an ubiquinol + orotate  (intracellular)
   Genes: MetaCyc_GHYL_1072_MONOMER

273. MNXR22505_i, EC 4.3.2.1
   L-canavanine + fumarate(2-) <-> canavaninosuccinate  (intracellular)
   Genes: MetaCyc_GHYL_3136_MONOMER

274. MNXR20784_i, EC 6.3.4.5
   H(+) + canavaninosuccinate + diphosphate(3-) + AMP <-> O-ureidohomoserine + ATP + L-aspartate(1-)  (intracellular)
   Genes: MetaCyc_GHYL_921_MONOMER

275. MNXR23556_i, EC 2.1.3.-
   carbamoyl phosphate(2-) + L-canaline <-> O-ureidohomoserine + phosphate  (intracellular)
   Genes: MetaCyc_GHYL_916_MONOMER

276. MNXR52112_i, EC 1.3.5.4
   succinate(2-) + a menaquinone <-> a menaquinol + fumarate(2-)  (intracellular)
   Genes: MetaCyc_GHYL_2464_MONOMER

277. MNXR63934_i, EC 1.3.5.3
   protoporphyrinogen(2-) + 3 a menaquinone <-> 3 a menaquinol + Protoporphyrin  (intracellular)

278. MNXR52452_i, EC 1.1.5.4
   a menaquinol + oxaloacetate <-> a menaquinone + (S)-malate  (intracellular)

279. MNXR62553_i, EC 1.7.5.2
   H2O + dinitrogen oxide + a menaquinone <-> 2 nitric oxide + a menaquinol  (intracellular)
   Genes: MetaCyc_GHYL_1487_MONOMER

280. MNXR63898_i, EC 1.12.99.6
   2 H(+) + H2 + a menaquinone <-> 2 H(+) + a menaquinol  (intracellular)
   Genes: MetaCyc_GHYL_1366_MONOMER or MetaCyc_GHYL_1477_MONOMER

281. MNXR52426_i, EC 1.7.5.1
   2 H(+) + nitrite + H2O + a menaquinone <-> 2 H(+) + nitrate + a menaquinol  (intracellular)
   Genes: MetaCyc_GHYL_1358_MONOMER or MetaCyc_GHYL_1361_MONOMER

282. MNXR62049_i, EC 1.9.6.1
   nitrite + ferricytochrome <-> nitrate + ferrocytochrome  (intracellular)
   Genes: MetaCyc_GHYL_1358_MONOMER or MetaCyc_GHYL_1361_MONOMER

283. MNXR62051_i, EC 1.7.2.1
   H2O + nitric oxide + ferricytochrome c <-> 2 H(+) + nitrite + a reduced c-type cytochrome  (intracellular)

284. MNXR63084_i
   a reduced c-type cytochrome + an oxidized cytochrome c554 <-> a reduced cytochrome c554 + ferricytochrome c  (intracellular)

285. MNXR63083_i, EC 1.7.2.-
   3 H(+) + a reduced c-type cytochrome + nitric oxide <-> ferricytochrome c + hydroxylamine  (intracellular)

286. MNXR61976_i, EC 1.7.2.-
   H2O + 2 ferricytochrome c + hydroxylamine <-> 5 H(+) + nitrite + 2 a reduced c-type cytochrome  (intracellular)

287. MNXR62554_i, EC 1.7.2.4
   H2O + 2 ferricytochrome c + dinitrogen <-> 2 H(+) + 2 a reduced c-type cytochrome + dinitrogen oxide  (intracellular)
   Genes: MetaCyc_GHYL_1501_MONOMER

288. MNXR62050_i, EC 1.7.2.5
   H2O + 2 ferricytochrome c + dinitrogen oxide <-> 2 H(+) + 2 a reduced c-type cytochrome + 2 nitric oxide  (intracellular)
   Genes: MetaCyc_GHYL_1487_MONOMER

289. MNXR61920_i, EC 1.1.2.4
   2 H(+) + 2 a reduced c-type cytochrome + pyruvate <-> 2 ferricytochrome c + (R)-lactate  (intracellular)
   Genes: MetaCyc_GHYL_202_MONOMER

290. MNXR61999_i, EC 1.1.2.3
   (S)-lactate + 2 ferricytochrome c <-> 2 a reduced c-type cytochrome + pyruvate  (intracellular)
   Genes: MetaCyc_GHYL_3907_MONOMER

291. MNXR63457_i, EC 1.8.2.3
   2 H(+) + 2 a reduced c-type cytochrome + elemental sulfur <-> 2 ferricytochrome c + hydrogen sulfide  (intracellular)
   Genes: MetaCyc_GHYL_3820_MONOMER

292. MNXR61914_i, EC 1.9.3.1
   2 H2O + 4 ferricytochrome c <-> 4 a reduced c-type cytochrome + dioxygen  (intracellular)
   Genes: MetaCyc_GHYL_251_MONOMER or MetaCyc_GHYL_252_MONOMER or MetaCyc_GHYL_254_MONOMER or MetaCyc_GHYL_1486_MONOMER or MetaCyc_GHYL_2820_MONOMER or MetaCyc_GHYL_2822_MONOMER or MetaCyc_GHYL_2823_MONOMER or MetaCyc_GHYL_3866_MONOMER or MetaCyc_GHYL_3871_MONOMER or MetaCyc_GHYL_253_MONOMER or MetaCyc_GHYL_3867_MONOMER